43995.0 (lanl/friendlyNets): Biotin metabolism
Organism: Johnsonella ignava
5 reactions and 1 gene.
The model file names no subsystems; reactions are grouped by the subsystem or pathway that their identifiers have in BiGG, VMH, KEGG or MetaCyc, so a group may be only a fragment of its pathway.

1. Biotin:CoA ligase (AMP-forming), EC 6.2.1.11, 6.3.4.10, 6.3.4.11
   BIOT + ATP → PPi + Biotinyl-5-AMP  (cytosol)
   Genes: EHI55035.1

2. Biotinyl-5'-AMP:apo-[carboxylase] ligase (AMP-forming), EC 6.3.4.10, 6.3.4.11, 6.3.4.15
   Biotinyl-5-AMP + Apo-[carboxylase] ⇌ AMP + H+ + Holo-[carboxylase]  (cytosol)
   Genes: EHI55035.1

3. pimelyl-[acyl-carrier protein] methyl ester hydrolase, EC 3.1.1.85
   O-[S-(6-methoxycarbonylhexanoyl)pantetheine-4'-phosphoryl]-L-serine(1-) residue + H2O → Methanol + 7-Hydroxy-7-oxoheptanoyl-[acyl-carrier protein]  (cytosol)

4. RXN-11484, EC 2.3.1.47
   L-Alanine + H+ + 7-Hydroxy-7-oxoheptanoyl-[acyl-carrier protein] → CO2 + 8-Amino-7-oxononanoate + ACP  (cytosol)

5. S-Adenosyl-L-methionine:8-amino-7-oxononanoate aminotransferase, EC 2.6.1.62
   8-Amino-7-oxononanoate + S-Adenosyl-L-methionine → 7-8-Diaminononanoate + S-Adenosyl-4-methylthio-2-oxobutanoate  (cytosol)